AGORA2 Streptococcus pneumoniae GA19077: Methionine and cysteine metabolism
Organism: Streptococcus pneumoniae GA19077
19 reactions and 21 genes.

1. Methyltransferase, EC 2.1.1.-
   5 Methyltetrahydropteroyltri L glutamate + S-Adenosyl-L-homocysteine + H+ <=> S-Adenosyl-L-methionine + Tetrahydropteroyltri L glutamate  (cytosol)
   Genes: SPAR56_RS07005
   MetaNetX MNXR29256

2. Adenosylhomocysteinase, EC 3.3.1.1
   S-Adenosyl-L-homocysteine + H2O <=> Adenosine + L-homocysteine  (cytosol)
   MetaNetX MNXR578

3. Cystathionine Beta-Synthase, EC 4.2.1.22
   L-homocysteine + L-serine => L-cystathionine + H2O  (cytosol)
   Genes: 760797.3.272_5.peg
   Rhea 10115; KEGG R01290; MetaNetX MNXR97019

4. cystathionine b-lyase, EC 4.4.1.8
   L-cystathionine + H2O => L-homocysteine + Ammonium + Pyruvate  (cytosol)
   Genes: 760797.3.1590_18.peg or 760797.3.841_18.peg
   MetaNetX MNXR93712

5. 5 methyltetrahydropteroyltriglutamate homocysteine S methyltransferase, EC 2.1.1.14
   5 Methyltetrahydropteroyltri L glutamate + L-homocysteine => L-methionine + Tetrahydropteroyltri L glutamate  (cytosol)
   Genes: 760797.3.757_18.peg
   MetaNetX MNXR7613

6. Methionine Adenosyltransferase, EC 2.5.1.6
   ATP + H2O + L-methionine => S-Adenosyl-L-methionine + phosphate + Diphosphate  (cytosol)
   Genes: SPAR56_RS07800
   Rhea 21083; KEGG R00177; MetaNetX MNXR101407

7. L-methionine-S-oxide reductase, reversible, EC 1.8.4.13, 1.8.4.14
   L-Methionine Sulfoxide + Reduced thioredoxin <=> H2O + L-methionine + Oxidized thioredoxin  (cytosol)
   Genes: SPAR56_RS07330 or SPAR56_RS10275
   MetaNetX MNXR83306

8. cysteine synthase (Thiosulfate), EC 2.5.1.47
   O-Acetyl-L-serine + Reduced thioredoxin + thiosulfate(2-) <=> Acetate + L-cysteine + H+ + Sulfite + Oxidized thioredoxin  (cytosol)
   Genes: SPAR56_RS04770
   MetaNetX MNXR82091

9. Cysteine Desulfhydrase, EC 4.4.1.1
   L-cysteine + H2O => Hydrogen sulfide + Ammonium + Pyruvate  (cytosol)
   Genes: SPAR56_RS07390
   MetaNetX MNXR82085

10. O-acetylhomoserine (thiol)-lyase, EC 2.5.1.49
   O-Acetyl-L-homoserine + Hydrogen sulfide => Acetate + H+ + L-homocysteine  (cytosol)
   Genes: 760797.3.1303.peg or 760797.3.1304.peg
   MetaNetX MNXR30666

11. cysteine synthase, EC 2.5.1.47
   O-Acetyl-L-serine + Hydrogen sulfide => Acetate + L-cysteine + H+  (cytosol)
   Genes: 760797.3.272_5.peg
   MetaNetX MNXR30965

12. O-Acetyl-L-homoserine succinate-lyase (adding cysteine), EC 2.5.1.48
   O-Acetyl-L-homoserine + L-cysteine => Acetate + L-cystathionine + H+  (cytosol)
   Genes: 760797.3.1591.peg
   MetaNetX MNXR79604

13. O-succinylhomoserine lyase reversible, EC 4.2.99.9
   L-cysteine + O-Succinyl-L-homoserine <=> L-cystathionine + H+ + Succinate  (cytosol)
   Genes: SPAR56_RS10990
   MetaNetX MNXR15065

14. O-succinylhomoserine lyase (elimination), reversible, EC 4.2.99.9
   H2O + O-Succinyl-L-homoserine <=> 2-Oxobutanoate + H+ + Ammonium + Succinate  (cytosol)
   Genes: SPAR56_RS10990
   MetaNetX MNXR84197

15. S-adenosylhomocysteine nucleosidase reversible, EC 3.2.2.9
   S-Adenosyl-L-homocysteine + H2O <=> Adenine + S-Ribosyl-L-homocysteine  (cytosol)
   Genes: SPAR56_RS08950 and SPAR56_RS08950
   MetaNetX MNXR579

16. S-ribosylhomocysteine cleavage enzyme, EC 4.4.1.21
   S-Ribosyl-L-homocysteine => 4,5-dihydroxy-2,3-pentanedione + L-homocysteine  (cytosol)
   Genes: SPAR56_RS05885
   MetaNetX MNXR4623

17. homoserine O-succinyltransferase, EC 2.3.1.46
   L-homoserine + Succinyl-CoA => CoA + O-Succinyl-L-homoserine  (cytosol)
   Genes: 760797.3.1643.peg
   MetaNetX MNXR3051

18. Serine acetyltransferase (EC 2.3.1.30)
   Acetyl-CoA + L-serine => O-Acetyl-L-serine + CoA  (cytosol)
   Genes: 760797.3.2272_3.peg or 760797.3.760_1.peg
   MetaNetX MNXR4808

19. L-Serine Ammonia-Lyase Ec:4.3.1.17
   L-serine => Ammonium + Pyruvate  (cytosol)
   Genes: SPAR56_RS03935 and SPAR56_RS03930
   MetaNetX MNXR84190